Exchange and demand reactions in an organism or community that the file does not name
Subsystem of GCF_020709245.1 (pascalaldo/bigg_models_data), a genome-scale metabolic model of an organism or community that the file does not name. It holds 3 reactions.

Boundary reactions, extracellular space, both ways: 5-Dehydro-D-gluconate; Propanoyl phosphate.

Boundary reactions, cytosol, leaves the system: Siroheme.